UMP biosynthesis II in an organism or community that the file does not name
Subsystem of filtered-Reactions.tbl (DriesClose/Validation-PaRMMoSaHN), a genome-scale metabolic model of an organism or community that the file does not name. It holds 11 reactions and 7 genes.

1. hydrogen-carbonate:L-glutamine amido-ligase (ADP-forming, carbamate-phosphorylating) (rxn00414_c0), EC 6.3.5.5, 2.7.2.9
   H2O + 2 ATP + L-Glutamine + H2CO3 => Phosphate + 2 H+ + 2 ADP + L-Glutamate + Carbamoylphosphate  (cytosol)
   Genes: EABAIN_07310 and EABAIN_08630

2. Carbamoyl-phosphate:L-aspartate carbamoyltransferase (rxn01018_c0), EC 2.1.3.2
   Carbamoylphosphate + L-Aspartate <=> Phosphate + H+ + N-Carbamoyl-L-aspartate  (cytosol)

3. (S)-Dihydroorotate amidohydrolase (rxn01465_c0), EC 3.5.2.3
   H2O + S-Dihydroorotate <=> H+ + N-Carbamoyl-L-aspartate  (cytosol)
   Genes: EABAIN_05725

4. rxn07456 (rxn07456_c0), EC 6.3.5.5, 2.7.2.9
   2 ATP + NH3 + H2CO3 => Phosphate + 2 H+ + 2 ADP + Carbamoylphosphate  (cytosol)
   Genes: EABAIN_07310 and EABAIN_08630

5. (S)-dihydroorotate:quinone oxidoreductase (rxn08335_c0), EC 1.3.98.1, 1.3.3.1
   S-Dihydroorotate + Ubiquinone-8 => Orotate + Ubiquinol-8  (cytosol)
   Genes: EABAIN_07990

6. Orotidine-5'-phosphate:diphosphate phospho-alpha-D-ribosyl-transferase (rxn01362_c0), EC 2.4.2.10
   PRPP + Orotate => PPi + H+ + Orotidylic acid  (cytosol)
   Genes: EABAIN_05720

7. orotidine-5'-phosphate carboxy-lyase (UMP-forming) (rxn00710_c0), EC 4.1.1.23
   H+ + Orotidylic acid => CO2 + UMP  (cytosol)
   Genes: EABAIN_07230

8. dihydroorotic acid (menaquinone-8) (rxn08336_c0), EC 1.3.98.1, 1.3.3.1
   S-Dihydroorotate + Menaquinone 8 => Orotate + Menaquinol 8  (cytosol)
   Genes: EABAIN_07235 or EABAIN_07990

9. 5-fluorouridine monophosphate:diphosphate phospho-alpha-D-ribosyl-transferase (rxn11759_c0), EC 2.4.2.10
   PRPP + 5-FU => PPi + 5-Fluorouridine monophosphate  (cytosol)
   Genes: EABAIN_05720

10. Fumarate dependent DHORD (rxn13251_c0), EC 1.3.98.1, 1.3.3.1
   Fumarate + S-Dihydroorotate => Orotate + Succinate  (cytosol)
   Genes: EABAIN_07235 or EABAIN_07990

11. Dihydroorotate dehydrogenase (rxn27812_c0), EC 1.3.98.1, 1.3.3.1
   O2 + S-Dihydroorotate => H2O2 + Orotate  (cytosol)
   Genes: EABAIN_07235 or EABAIN_07990